A KEGG organism pathway
Organism: Chlamydia abortus S26/3 (Prokaryotes > Bacteria > Chlamydiota > Chlamydia)
Derived from the reference map by orthology, which does not show that the pathway is active here.

Interactions and regulation (reference wiring, genes placed by orthology)
- beta-Lactam antibiotics inhibits CAB362 [ftsI].
- beta-Lactam antibiotics indirectly activates CAB527 [oppA] group (CAB527 [oppA], CAB575 [oppB], CAB576 [oppC], CAB578 [oppD], CAB577 [oppF]).

Genes
- CAB527: membrane transport protein, solute-binding component [K15580]
- CAB575: putative peptide ABC transport system permease protein [K15581]
- CAB576: putative peptide ABC transport system permease protein [K15582]
- CAB578: putative peptide ATP-binding component of ABC transporter [K15583]
- CAB577: putative peptide ABC transporter [K10823]
- CAB362: probable penicillin-binding protein [K03587; EC 3.4.16.4]

Name of this pathway: beta-Lactam resistance - Chlamydia abortus S26/3
KEGG pathway cab01501
Class: Human Diseases > Drug resistance: antimicrobial
